maltose degradation in an organism or community that the file does not name
Subsystem of GCF_000203855.3_ASM20385v3_genomic (zimmmermann-kogadeeva-group/GEMsembler), a genome-scale metabolic model of an organism or community that the file does not name. It holds 4 reactions and 3 genes.

reaction | equation | compartment | EC | gene rule | PMID
rxn01132_c0: Maltose:phosphate 1-beta-D-glucosyltransferase | Phosphate + Maltose -> D-Glucose + beta-D-Glucose 1-phosphate | cytosol | 2.4.1.8 | NC_004567.2_158212_160431 or NC_004567.2_1566357_1568591 or NC_004567.2_3148987_3146762 | -
rxn01967_c0: beta-D-Glucose 1-phosphate 1,6-phosphomutase | beta-D-Glucose 1-phosphate <-> beta-D-Glucose 6-phosphate | cytosol | 5.4.2.6 | - | -
rxn15222_c0: Maltose:phosphate 1-beta-D-glucosyltransferase | Phosphate + beta-Maltose -> beta-D-Glucose 1-phosphate + ALPHA-D-GLUCOSE | cytosol | 2.4.1.8 | NC_004567.2_158212_160431 or NC_004567.2_1566357_1568591 or NC_004567.2_3148987_3146762 | -
rxn15560_c0: Maltose:phosphate 1-beta-D-glucosyltransferase | Phosphate + Maltose -> beta-D-Glucose 1-phosphate + ALPHA-D-GLUCOSE | cytosol | 2.4.1.8 | NC_004567.2_158212_160431 or NC_004567.2_1566357_1568591 or NC_004567.2_3148987_3146762 | -